Eubacterium_rectale (ChildrenGutMicrobialGEMs): Cysteine and methionine metabolism
Organism: an organism that the file does not name
13 reactions.

1. O-Acetyl-L-homoserine acetate-lyase (adding methanethiol) (rxn06078), EC 2.5.1.49
   O-Acetyl-L-homoserine + H2S2O3 + trdrd -> Acetate + trdox + Homocysteine + Sulfite  (cytosol)

2. 5-Methyltetrahydrofolate:L-homocysteine S-methyltransferase (rxn00693), EC 2.1.1.13
   Homocysteine + 5-Methyltetrahydrofolate <-> L-Methionine + Tetrahydrofolate  (cytosol)

3. ATP:L-methione S-adenosyltransferase (rxn00126), EC 2.5.1.6
   ATP + H2O + L-Methionine -> PPi + Phosphate + S-Adenosyl-L-methionine  (cytosol)

4. S-Adenosyl-L-methionine carboxy-lyase (rxn00127), EC 4.1.1.50
   H+ + S-Adenosyl-L-methionine -> CO2 + S-Adenosylmethioninamine  (cytosol)
   Genes: unknown gene

5. S-Adenosylmethioninamine:putrescine 3-aminopropyltransferase (rxn01406), EC 2.5.1.16
   Putrescine + S-Adenosylmethioninamine -> H+ + 5-Methylthioadenosine + Spermidine  (cytosol)

6. Methylthioadenosine methylthioribohydrolase (rxn01021), EC 3.2.2.16
   H2O + 5-Methylthioadenosine <-> Adenine + 5-Methylthio-D-ribose  (cytosol)

7. S-Adenosyl-L-homocysteine homocysteinylribohydrolase (rxn00143), EC 3.2.2.9
   H2O + S-Adenosyl-homocysteine <-> Adenine + S-Ribosylhomocysteine  (cytosol)

8. O-Acetyl-L-homoserine acetate-lyase (adding methanethiol) (rxn00952), EC 2.5.1.49
   O-Acetyl-L-homoserine + H2S -> H+ + Acetate + Homocysteine  (cytosol)

9. Succinyl-CoA:L-homoserine O-succinyltransferase (rxn01304), EC 2.3.1.46
   L-Homoserine + Succinyl-CoA -> CoA + O-Succinyl-L-homoserine  (cytosol)

10. O-Succinyl-L-homoserine succinate-lyase (adding cysteine) (rxn05957), EC 2.5.1.-
   H2S + O-Succinyl-L-homoserine -> H+ + Homocysteine + Succinate  (cytosol)

11. serine O-acetyltransferase (rxn00423), EC 2.3.1.30
   Acetyl-CoA + L-Serine -> CoA + O-Acetyl-L-serine  (cytosol)

12. O3-Acetyl-L-serine acetate-lyase (adding hydrogen sulfide) (rxn00649), EC 2.5.1.47
   H2S + O-Acetyl-L-serine -> H+ + Acetate + L-Cysteine  (cytosol)

13. S-Adenosyl-L-homocysteine hydrolase (rxn00141), EC 3.3.1.1
   H2O + S-Adenosyl-homocysteine -> Homocysteine + Adenosine  (cytosol)
   Genes: unknown gene